lys_ana (SBRG/MetPath): Nucleotide Salvage Pathway
Organism: Escherichia coli str. K-12 substr. MG1655
140 reactions and 78 genes.

- 2',3'-Cyclic UMP + H2O → 3'-UMP + H+ in the periplasm. 2',3'-cyclic-nucleotide phosphodiesterase (UMP) (periplasm) (EC 3.1.4.16), encoded by cpdB [b4213].
- 3'-UMP + H2O → Phosphate + Uridine in the periplasm. 3'-nucleotidase (UMP) (periplasm) (EC 3.1.3.6), encoded by cpdB [b4213].
- 2',3'-Cyclic CMP + H2O → 3'-cmp + H+ in the periplasm. 2',3'-cyclic-nucleotide phosphodiesterase (CMP) (periplasm) (EC 3.1.4.16), encoded by cpdB [b4213].
- 3'-cmp + H2O → Cytidine + Phosphate in the periplasm. 3'-nucleotidase (CMP) (periplasm) (EC 3.1.3.6), encoded by cpdB [b4213].
- 2',3'-Cyclic AMP + H2O → 3'-AMP + H+ in the periplasm. 2',3'-cyclic-nucleotide phosphodiesterase (AMP) (periplasm) (EC 3.1.4.16), encoded by cpdB [b4213].
- 3'-AMP + H2O → Adenosine + Phosphate in the periplasm. 3'-nucleotidase (AMP) (periplasm) (EC 3.1.3.6), encoded by cpdB [b4213].
- 2',3'-Cyclic GMP + H2O → 3'-GMP + H+ in the periplasm. 2',3'-cyclic-nucleotide phosphodiesterase (GMP) (periplasm) (EC 3.1.4.16), encoded by cpdB [b4213].
- 3'-GMP + H2O → Guanosine + Phosphate in the periplasm. 3'-nucleotidase (GMP) (periplasm) (EC 3.1.3.6), encoded by cpdB [b4213].
- AMP + ATP ⇌ 2 ADP in the cytosol. Adenylate kinase (EC 2.7.4.3), encoded by adk [b0474].
- AMP + GTP ⇌ ADP + GDP in the cytosol. Adentylate kinase (GTP) (EC 2.7.4.10, 2.7.4.4), encoded by adk [b0474].
- ATP → CAMP + Diphosphate in the cytosol. Adenylate cyclase (EC 4.6.1.1), encoded by cyaA [b3806].
- CAMP + H2O → AMP + H+ in the cytosol. 3',5'-cyclic-nucleotide phosphodiesterase (EC 3.1.4.17, 3.1.4.53), encoded by dosP [b1489].
- ADPribose + H2O → AMP + 2 H+ + Alpha-D-Ribose 5-phosphate in the cytosol. ADPribose diphosphatase (EC 3.6.1.13), encoded by nudE [b3397] or nudF [b3034].
- AMP + H2O → Adenine + Alpha-D-Ribose 5-phosphate in the cytosol. AMP nucleosidase (EC 3.2.2.4), encoded by amn [b1982].
- Adenine + H+ + H2O → Hypoxanthine + Ammonium in the cytosol. Adenine deaminase (EC 3.5.4.2), encoded by adeD [b3665].
- H2O + Hypoxanthine + NAD+ → H+ + NADH + Xanthine in the cytosol. Hypoxanthine dehydrogenase (EC 1.17.1.4), encoded by xdhA [b2866] and xdhB [b2867] and xdhC [b2868].
- Phosphate + Xanthosine ⇌ Alpha-D-Ribose 1-phosphate + Xanthine in the cytosol. Purine-nucleoside phosphorylase (Xanthosine) (EC 2.4.2.-, 2.4.2.1), encoded by xapA [b2407].
- Adenosine + Phosphate ⇌ Adenine + Alpha-D-Ribose 1-phosphate in the cytosol. Purine-nucleoside phosphorylase (Adenosine) (EC 2.4.2.1), encoded by deoD [b4384].
- Adenine + 5-Phospho-alpha-D-ribose 1-diphosphate → AMP + Diphosphate in the cytosol. Adenine phosphoribosyltransferase (EC 2.4.2.7, 2.4.2.8), encoded by apt [b0469].
- Deoxyadenosine + Phosphate ⇌ 2-Deoxy-D-ribose 1-phosphate + Adenine in the cytosol. Purine-nucleoside phosphorylase (Deoxyadenosine) (EC 2.4.2.1), encoded by deoD [b4384].
- Deoxyuridine + Phosphate ⇌ 2-Deoxy-D-ribose 1-phosphate + Uracil in the cytosol. Deoxyuridine phosphorylase (EC 2.4.2.1, 2.4.2.2, 2.4.2.3), encoded by deoA [b4382] or deoD [b4384].
- Deoxyguanosine + Phosphate ⇌ 2-Deoxy-D-ribose 1-phosphate + Guanine in the cytosol. Purine-nucleoside phosphorylase (Deoxyguanosine) (EC 2.4.2.1, 2.4.2.4), encoded by xapA [b2407] or deoD [b4384].
- Deoxyinosine + Phosphate ⇌ 2-Deoxy-D-ribose 1-phosphate + Hypoxanthine in the cytosol. Purine-nucleoside phosphorylase (Deoxyinosine) (EC 2.4.2.1, 2.4.2.4), encoded by xapA [b2407] or deoD [b4384].
- Phosphate + Thymidine ⇌ 2-Deoxy-D-ribose 1-phosphate + Thymine in the cytosol. Thymidine phosphorylase (EC 2.4.2.2, 2.4.2.4), encoded by deoA [b4382].
- Hypoxanthine + 5-Phospho-alpha-D-ribose 1-diphosphate → IMP + Diphosphate in the cytosol. Hypoxanthine phosphoribosyltransferase (Hypoxanthine) (EC 2.4.2.8), encoded by gpt [b0238] or hpt [b0125].
- H2O + IMP → Inosine + Phosphate in the cytosol. 5'-nucleotidase (IMP) (EC 3.1.3.5, 3.1.3.99), encoded by umpG [b2744].
- H2O + Inosine → Hypoxanthine + D-Ribose in the cytosol. Inosine hydrolase (EC 3.2.2.1, 3.2.2.2, 3.2.2.8), encoded by rihC [b0030].
- Inosine + Phosphate ⇌ Hypoxanthine + Alpha-D-Ribose 1-phosphate in the cytosol. Purine-nucleoside phosphorylase (Inosine) (EC 2.4.2.1, 2.4.2.15), encoded by xapA [b2407] or deoD [b4384].
- Guanosine + Phosphate ⇌ Guanine + Alpha-D-Ribose 1-phosphate in the cytosol. Purine-nucleoside phosphorylase (Guanosine) (EC 2.4.2.1, 2.4.2.15), encoded by xapA [b2407] or deoD [b4384].
- Guanine + H+ + H2O → Ammonium + Xanthine in the cytosol. Guanine deaminase (EC 3.5.4.3), encoded by guaD [b2883].
- H2O + NAD+ + Xanthine → H+ + NADH + Urate in the cytosol. Xanthine dehydrogenase (EC 1.17.1.4), encoded by xdhA [b2866] and xdhB [b2867] and xdhC [b2868].
- 5-Phospho-alpha-D-ribose 1-diphosphate + Xanthine → Diphosphate + Xanthosine 5'-phosphate in the cytosol. Xanthine phosphoribosyltransferase (EC 2.4.2.22, 2.4.2.8), encoded by gpt [b0238].
- H2O + Xanthosine 5'-phosphate → Phosphate + Xanthosine in the cytosol. 5'-nucleotidase (XMP) (EC 3.1.3.5), encoded by umpG [b2744].
- H2O + Xanthosine → D-Ribose + Xanthine in the cytosol. Xanthosine hydrolase (EC 3.2.2.1), encoded by rihC [b0030].
- Guanine + 5-Phospho-alpha-D-ribose 1-diphosphate → GMP + Diphosphate in the cytosol. Guanine phosphoribosyltransferase (EC 2.4.2.22, 2.4.2.7, 2.4.2.8), encoded by gpt [b0238] or hpt [b0125].
- ATP + GMP ⇌ ADP + GDP in the cytosol. Guanylate kinase (GMP:ATP) (EC 2.7.4.8), encoded by gmk [b3648].
- GMP + H2O → Guanosine + Phosphate in the cytosol. 5'-nucleotidase (GMP) (EC 3.1.3.5), encoded by umpG [b2744].
- ATP + Guanosine → ADP + GMP + H+ in the cytosol. Guanosine kinase (EC 2.7.1.73), encoded by gsk [b0477].
- Phosphate + Uridine ⇌ Alpha-D-Ribose 1-phosphate + Uracil in the cytosol. Pyrimidine-nucleoside phosphorylase (uracil) (EC 2.4.2.2, 2.4.2.3), encoded by udp [b3831].
- 5,6-dihydrouracil + NAD+ ⇌ H+ + NADH + Uracil in the cytosol. Dihydrouracil dehydrogenase (NAD) (EC 1.3.1.1), encoded by preA [b2147] and preT [b2146].
- H+ + NADH + O2 + Uracil → NAD+ + Ureidoacrylate peracid in the cytosol. Pyrimidine oxygenase, encoded by rutA [b1012] and rutF [b1007].
- H2O + Ureidoacrylate peracid → Carbamate + H+ + Peroxyaminoacrylate in the cytosol. Peroxyureidoacrylate hydrolase (EC 3.5.1.110), encoded by rutB [b1011].
- Carbamate + 2 H+ → CO2 + Ammonium in the cytosol. Carbamate deaminase (EC 3.5.1.110, 4.2.1.104), spontaneous (no gene).
- NADH + Peroxyaminoacrylate → 3-Aminoacrylate + H2O + NAD+ in the cytosol. Peroxyaminoacrylate reductase, encoded by rutC [b1010].
- 3-Aminoacrylate + H+ + H2O → Malonate semialdehyde + Ammonium in the cytosol. 3-aminoacrylate hydrolase (EC 3.5.1.-), encoded by rutD [b1009].
- H+ + Malonate semialdehyde + NADPH → 3-Hydroxypropanoate + NADP+ in the cytosol. Malonic semialdehyde reductase (EC 1.1.1.-, 1.1.1.298), encoded by rutE [b1008] or ydfG [b1539].
- 5-Phospho-alpha-D-ribose 1-diphosphate + Uracil → Diphosphate + UMP in the cytosol. Uracil phosphoribosyltransferase (EC 2.4.2.9), encoded by upp [b2498].
- H2O + UMP → Phosphate + Uridine in the cytosol. 5'-nucleotidase (UMP) (EC 3.1.3.5), encoded by umpG [b2744] or yjjG [b4374].
- GTP + Uridine → GDP + H+ + UMP in the cytosol. Uridine kinase (GTP:Uridine) (EC 2.7.1.48), encoded by udk [b2066].
- ATP + UMP ⇌ ADP + UDP in the cytosol. UMP kinase (EC 2.7.4.14, 2.7.4.22, 2.7.4.4), encoded by cmk [b0910] or pyrH [b0171].
- ATP + Inosine → ADP + H+ + IMP in the cytosol. Insosine kinase (EC 2.7.1.73), encoded by gsk [b0477].
- 2 ATP + H+ → P1,P4-Bis(5'-adenosyl) tetraphosphate + Diphosphate in the cytosol. Ap4A synthetase (EC 2.7.7), encoded by lysU [b4129].
- P1,P4-Bis(5'-adenosyl) tetraphosphate + H2O → 2 ADP + 2 H+ in the cytosol. Ap4A hydrolase (EC 3.6.1.41), encoded by apaH [b0049].
- P1,P5-Bis(5'-adenosyl) pentaphosphate + H2O → ADP + ATP + 2 H+ in the cytosol. Ap5A hydrolase (EC 3.6.1.61), encoded by apaH [b0049].
- ATP + H+ + H2O → ITP + Ammonium in the cytosol. ATP amine hydrolysis (spontaneous) (EC 3.5.4.17, 3.5.4.18), spontaneous (no gene).
- AMP + ITP ⇌ ADP + IDP in the cytosol. Adentylate kinase (ITP), encoded by adk [b0474].
- H2O + ITP → H+ + IDP + Phosphate in the cytosol. Nucleoside-triphosphatase (ITP) (EC 3.6.1, 3.6.1.5), encoded by rsgA [b4161] or yjjX [b4394].
- H2O + ITP → H+ + IMP + Diphosphate in the cytosol. Nucleoside triphosphate pyrophosphorylase (itp) (EC 3.6.1.-, 3.6.1.8, 3.6.1.9), encoded by rdgB [b2954].
- CMP + H2O → Cytosine + Alpha-D-Ribose 5-phosphate in the cytosol. CMP nucleosidase (EC 3.2.2.10), no gene assigned.
- Cytosine + H+ + H2O → Ammonium + Uracil in the cytosol. Cytosine deaminase (EC 3.5.4.1), encoded by codA [b0337].
- ATP + CMP ⇌ ADP + CDP in the cytosol. Cytidylate kinase (CMP) (EC 2.7.4.14, 2.7.4.25), encoded by cmk [b0910].
- ATP + CDP ⇌ ADP + CTP in the cytosol. Nucleoside-diphosphate kinase (ATP:CDP) (EC 2.7.4.6), encoded by ndk [b2518] or adk [b0474].
- CTP + H2O → CDP + H+ + Phosphate in the cytosol. Nucleoside-triphosphatase (CTP) (EC 3.6.1.15, 3.6.1.5), encoded by rsgA [b4161].
- CDP + Reduced thioredoxin → DCDP + H2O + Oxidized thioredoxin in the cytosol. Ribonucleoside-diphosphate reductase (CDP) (EC 1.17.4.1), encoded by ((nrdA [b2234] and nrdB [b2235]) and trxA [b3781]) or ((nrdA [b2234] and nrdB [b2235]) and trxC [b2582]).
- ATP + DCMP ⇌ ADP + DCDP in the cytosol. Cytidylate kinase (dCMP) (EC 2.7.4.13, 2.7.4.14, 2.7.4.25), encoded by cmk [b0910].
- ATP + DCDP ⇌ ADP + DCTP in the cytosol. Nucleoside-diphosphate kinase (ATP:dCDP) (EC 2.7.4.6), encoded by adk [b0474] or ndk [b2518].
- DCTP + H+ + H2O → DUTP + Ammonium in the cytosol. DCTP deaminase (EC 3.5.4.13), encoded by dcd [b2065].
- DUTP + H2O → DUMP + H+ + Diphosphate in the cytosol. DUTP diphosphatase (EC 3.6.1.-, 3.6.1.23, 3.6.1.9), encoded by dut [b3640] or nudI [b2251].
- DUMP + H2O → Deoxyuridine + Phosphate in the cytosol. 5'-nucleotidase (dUMP) (EC 3.1.3.5, 3.1.3.89), encoded by yfbR [b2291] or umpG [b2744] or yjjG [b4374].
- ATP + Deoxyuridine → ADP + DUMP + H+ in the cytosol. Deoxyuridine kinase (ATP:Deoxyuridine) (EC 2.7.1.145, 2.7.1.21), encoded by tdk [b1238].
- DUMP + 5,10-Methylenetetrahydrofolate → 7,8-Dihydrofolate + DTMP in the cytosol. Thymidylate synthase (EC 2.1.1.45), encoded by thyA [b2827].
- ATP + DTMP ⇌ ADP + DTDP in the cytosol. DTMP kinase (EC 2.7.4.12, 2.7.4.13, 2.7.4.9), encoded by tmk [b1098].
- ATP + DTDP ⇌ ADP + DTTP in the cytosol. Nucleoside-diphosphate kinase (ATP:dTDP) (EC 2.7.4.6), encoded by adk [b0474] or ndk [b2518].
- DTTP + H2O → DTMP + H+ + Diphosphate in the cytosol. Nucleoside triphosphate pyrophosphorylase (dttp) (EC 3.6.1.19, 3.6.1.9), encoded by mazG [b2781] or nudI [b2251].
- DTMP + H2O → Phosphate + Thymidine in the cytosol. 5'-nucleotidase (dTMP) (EC 3.1.3.35, 3.1.3.5, 3.1.3.89), encoded by yfbR [b2291] or umpG [b2744] or yjjG [b4374].
- ATP + Thymidine → ADP + DTMP + H+ in the cytosol. Thymidine kinase (ATP:thymidine) (EC 2.7.1.145, 2.7.1.21), encoded by tdk [b1238].
- ATP + DUDP ⇌ ADP + DUTP in the cytosol. Nucleoside-diphosphate kinase (ATP:dUDP) (EC 2.7.4.6), encoded by ndk [b2518] or adk [b0474].
- DCTP + H2O → DCMP + H+ + Diphosphate in the cytosol. Nucleoside triphosphate pyrophosphorylase (dctp) (EC 3.6.1.12, 3.6.1.65, 3.6.1.9), encoded by mazG [b2781] or nudI [b2251] or nudG [b1759].
- DCMP + H2O → Deoxycytidine + Phosphate in the cytosol. 5'-nucleotidase (dCMP) (EC 3.1.3.5, 3.1.3.89), encoded by umpG [b2744] or yfbR [b2291].
- Deoxycytidine + H+ + H2O → Deoxyuridine + Ammonium in the cytosol. Deoxycytidine deaminase (EC 3.5.4.5), encoded by cdd [b2143].
- CDP + Glutaredoxin (reduced) → DCDP + Glutaredoxin (oxidized) + H2O in the cytosol. Ribonucleoside-diphosphate reductase (CDP) (glutaredoxin), encoded by (grxA [b0849] and (nrdE [b2675] and nrdF [b2676])) or (grxC [b3610] and (nrdE [b2675] and nrdF [b2676])) or (grxD [b1654] and (nrdE [b2675] and nrdF [b2676])) or (grxB [b1064] and (nrdE [b2675] and nrdF [b2676])).
- CTP + H2O → CMP + H+ + Diphosphate in the cytosol. Nucleoside triphosphate pyrophosphorylase (ctp) (EC 3.6.1.65, 3.6.1.8, 3.6.1.9), encoded by nudG [b1759] or mazG [b2781].
- CTP + 2 Flavodoxin reduced + 2 H+ → DCTP + 2 Flavodoxin semi oxidized + H2O in the cytosol. Ribonucleoside-triphosphate reductase (CTP) (flavodoxin), encoded by (fldA [b0684] and fpr [b3924] and nrdD [b4238] and nrdG [b4237]) or (fldB [b2895] and fpr [b3924] and nrdD [b4238] and nrdG [b4237]) or (fldA [b0684] and nrdD [b4238]) or (fldB [b2895] and nrdD [b4238]).
- P1,P4-Bis(5'-guanosyl) tetraphosphate + H2O → 2 GDP + 2 H+ in the cytosol. Gp4G hydrolase, encoded by apaH [b0049].
- GTP + H+ + H2O → Ammonium + XTP in the cytosol. GTP amine hydrolysis (spontaneous), spontaneous (no gene).
- H2O + XTP → H+ + Phosphate + XDP in the cytosol. Nucleoside-triphosphatase (XTP) (EC 3.6.1), encoded by yjjX [b4394].
- H2O + XTP → H+ + Diphosphate + Xanthosine 5'-phosphate in the cytosol. Nucleoside triphosphate pyrophosphorylase (xtp) (EC 3.6.1.-, 3.6.1.66), encoded by rdgB [b2954].
- GTP → 3',5'-Cyclic GMP + Diphosphate in the cytosol. Guanylate cyclase (EC 4.6.1.1, 4.6.1.2), no gene assigned.
- 3',5'-Cyclic GMP + H2O → GMP + H+ in the cytosol. 3',5'-cyclic-nucleotide phosphodiesterase (EC 3.1.4.17, 3.1.4.35), encoded by dosP [b1489].
- ATP + GDP ⇌ ADP + GTP in the cytosol. Nucleoside-diphosphate kinase (ATP:GDP) (EC 2.7.4.6), encoded by adk [b0474] or ndk [b2518].
- ATP + UDP ⇌ ADP + UTP in the cytosol. Nucleoside-diphosphate kinase (ATP:UDP) (EC 2.7.4.6), encoded by adk [b0474] or ndk [b2518].
- H2O + UTP → H+ + Diphosphate + UMP in the cytosol. Nucleoside triphosphate pyrophosphorylase (utp) (EC 3.6.1.8, 3.6.1.9), encoded by mazG [b2781].
- 2 Flavodoxin reduced + 2 H+ + UTP → DUTP + 2 Flavodoxin semi oxidized + H2O in the cytosol. Ribonucleoside-triphosphate reductase (UTP) (flavodoxin), encoded by (fldA [b0684] and fpr [b3924] and nrdD [b4238] and nrdG [b4237]) or (fldB [b2895] and fpr [b3924] and nrdD [b4238] and nrdG [b4237]) or (fldA [b0684] and nrdD [b4238]) or (fldB [b2895] and nrdD [b4238]).
- ATP + H+ + Nicotinate D-ribonucleotide ⇌ Deamino-NAD+ + Diphosphate in the cytosol. Nicotinate-nucleotide adenylyltransferase (EC 2.7.7.1, 2.7.7.18), encoded by nadD [b0639].
- H2O + Xanthosine 5'-phosphate → Phosphate + Xanthosine in the periplasm. 5'-nucleotidase (XMP) (EC 3.1.3.5), encoded by ushA [b0480] or aphA [b4055].
- H2O + IMP → Inosine + Phosphate in the periplasm. 5'-nucleotidase (IMP) (EC 3.1.3.5, 3.1.3.99), encoded by ushA [b0480] or aphA [b4055].
- DIMP + H2O → Deoxyinosine + Phosphate in the periplasm. 5'-nucleotidase (dIMP) (periplasm), encoded by ushA [b0480] or aphA [b4055].
- DUMP + H2O → Deoxyuridine + Phosphate in the periplasm. 5'-nucleotidase (dUMP) (EC 3.1.3.5, 3.1.3.89), encoded by ushA [b0480] or aphA [b4055].
- H2O + UMP → Phosphate + Uridine in the periplasm. 5'-nucleotidase (UMP) (EC 3.1.3.5), encoded by ushA [b0480] or aphA [b4055].
- DCMP + H2O → Deoxycytidine + Phosphate in the periplasm. 5'-nucleotidase (dCMP) (EC 3.1.3.5, 3.1.3.89), encoded by ushA [b0480] or aphA [b4055].
- CMP + H2O → Cytidine + Phosphate in the cytosol. 5'-nucleotidase (CMP) (EC 3.1.3.5, 3.1.3.91), encoded by umpG [b2744].
- Cytidine + H+ + H2O → Ammonium + Uridine in the cytosol. Cytidine deaminase (EC 3.5.4.5), encoded by cdd [b2143].
- Cytidine + GTP → CMP + GDP + H+ in the cytosol. Cytidine kinase (GTP) (EC 2.7.1.213, 2.7.1.48), encoded by udk [b2066].
- CMP + H2O → Cytidine + Phosphate in the periplasm. 5'-nucleotidase (CMP) (EC 3.1.3.5, 3.1.3.91), encoded by ushA [b0480] or aphA [b4055].
- DTMP + H2O → Phosphate + Thymidine in the periplasm. 5'-nucleotidase (dTMP) (EC 3.1.3.35, 3.1.3.5, 3.1.3.89), encoded by ushA [b0480] or aphA [b4055].
- DAMP + H2O → Deoxyadenosine + Phosphate in the periplasm. 5'-nucleotidase (dAMP) (EC 3.1.3.5, 3.1.3.89), encoded by ushA [b0480] or aphA [b4055].
- AMP + H2O → Adenosine + Phosphate in the cytosol. 5'-nucleotidase (AMP) (EC 3.1.3.5), encoded by umpG [b2744].
- Adenosine + H+ + H2O → Inosine + Ammonium in the cytosol. Adenosine deaminase (EC 3.5.4.4), encoded by add [b1623].
- Adenosine + ATP → ADP + AMP + H+ in the cytosol. Adenosine kinase (EC 2.7.1.20, 2.7.1.74), encoded by adk [b0474].
- AMP + H2O → Adenosine + Phosphate in the periplasm. 5'-nucleotidase (AMP) (EC 3.1.3.5), encoded by ushA [b0480] or aphA [b4055].
- DGMP + H2O → Deoxyguanosine + Phosphate in the periplasm. 5'-nucleotidase (dGMP) (EC 3.1.3.5, 3.1.3.89), encoded by ushA [b0480] or aphA [b4055].
- GMP + H2O → Guanosine + Phosphate in the periplasm. 5'-nucleotidase (GMP) (EC 3.1.3.5), encoded by ushA [b0480] or aphA [b4055].
- ATP + H2O → ADP + H+ + Phosphate in the cytosol. Nucleoside-triphosphatase (ATP) (EC 3.6.1.15, 3.6.1.3, 3.6.1.5), encoded by hscC [b0650] or rsgA [b4161].
- GTP + H2O → GDP + H+ + Phosphate in the cytosol. Nucleoside-triphosphatase (GTP) (EC 3.6.1.15, 3.6.1.5, 3.6.5.1), encoded by rsgA [b4161].
- GTP + H2O → GDP + H+ + Phosphate in the periplasm. Nucleoside-triphosphatase (GTP) (periplasm) (EC 3.6.1.15, 3.6.1.5, 3.6.5.1), encoded by appA [b0980].
- GTP + H2O → GMP + H+ + Diphosphate in the cytosol. Nucleoside triphosphate pyrophosphorylase (gtp) (EC 3.6.1.-, 3.6.1.8, 3.6.1.9), encoded by mutT [b0099] or mazG [b2781].
- ATP + H2O → AMP + H+ + Diphosphate in the cytosol. Nucleoside triphosphate pyrophosphorylase (atp) (EC 3.6.1.8, 3.6.1.9), encoded by mazG [b2781].
- GTP + H2O → Guanosine + Inorganic triphosphate in the cytosol. Nucleoside triphosphate tripolyhydrolase, encoded by dgt [b0160].
- ADP + Reduced thioredoxin → DADP + H2O + Oxidized thioredoxin in the cytosol. Ribonucleoside-diphosphate reductase (ADP) (EC 1.17.4.1), encoded by ((nrdA [b2234] and nrdB [b2235]) and trxC [b2582]) or ((nrdA [b2234] and nrdB [b2235]) and trxA [b3781]).
- ATP + DAMP ⇌ ADP + DADP in the cytosol. Deoxyadenylate kinase (EC 2.7.4.11, 2.7.4.13, 2.7.4.3), encoded by adk [b0474].
- ATP + DADP ⇌ ADP + DATP in the cytosol. Nucleoside-diphosphate kinase (ATP:dADP) (EC 2.7.4.6), encoded by adk [b0474] or ndk [b2518].
- DATP + H+ + H2O → DITP + Ammonium in the cytosol. DATP amine hydrolysis (spontaneous), spontaneous (no gene).
- DITP + H2O → DIDP + H+ + Phosphate in the cytosol. Nucleoside-triphosphatase (dITP), encoded by yjjX [b4394].
- DITP + H2O → DIMP + H+ + Diphosphate in the cytosol. Nucleoside triphosphate pyrophosphorylase (ditp) (EC 3.6.1.-, 3.6.1.66), encoded by rdgB [b2954].
- DIMP + H2O → Deoxyinosine + Phosphate in the cytosol. 5'-nucleotidase (dIMP), encoded by yfbR [b2291] or umpG [b2744].
- DATP + H2O → DAMP + H+ + Diphosphate in the cytosol. Nucleoside triphosphate pyrophosphorylase (datp) (EC 3.6.1.19, 3.6.1.9), encoded by mazG [b2781] or nudB [b1865].
- DAMP + H2O → Deoxyadenosine + Phosphate in the cytosol. 5'-nucleotidase (dAMP) (EC 3.1.3.5, 3.1.3.89), encoded by yfbR [b2291] or umpG [b2744].
- Deoxyadenosine + H+ + H2O → Deoxyinosine + Ammonium in the cytosol. Deoxyadenosine deaminase (EC 3.5.4.4), encoded by add [b1623].
- ADP + Glutaredoxin (reduced) → DADP + Glutaredoxin (oxidized) + H2O in the cytosol. Ribonucleoside-diphosphate reductase (ADP) (glutaredoxin), encoded by (grxB [b1064] and (nrdE [b2675] and nrdF [b2676])) or (grxC [b3610] and (nrdE [b2675] and nrdF [b2676])) or (grxD [b1654] and (nrdE [b2675] and nrdF [b2676])) or (grxA [b0849] and (nrdE [b2675] and nrdF [b2676])).
- GDP + Reduced thioredoxin → DGDP + H2O + Oxidized thioredoxin in the cytosol. Ribonucleoside-diphosphate reductase (GDP) (EC 1.17.4.1), encoded by ((nrdA [b2234] and nrdB [b2235]) and trxA [b3781]) or ((nrdA [b2234] and nrdB [b2235]) and trxC [b2582]).
- ATP + DGMP ⇌ ADP + DGDP in the cytosol. Deoxyguanylate kinase (dGMP:ATP) (EC 2.7.4.12, 2.7.4.13, 2.7.4.8), encoded by gmk [b3648].
- ATP + DGDP ⇌ ADP + DGTP in the cytosol. Nucleoside-diphosphate kinase (ATP:dGDP) (EC 2.7.4.6), encoded by adk [b0474] or ndk [b2518].
- DGTP + H2O → DGMP + H+ + Diphosphate in the cytosol. Nucleoside triphosphate pyrophosphorylase (dgtp) (EC 3.6.1.-, 3.6.1.19, 3.6.1.9), encoded by mutT [b0099] or mazG [b2781].
- DGMP + H2O → Deoxyguanosine + Phosphate in the cytosol. 5'-nucleotidase (dGMP) (EC 3.1.3.5, 3.1.3.89), encoded by yfbR [b2291] or umpG [b2744].
- DGTP + H2O → Deoxyguanosine + Inorganic triphosphate in the cytosol. Nucleoside triphosphate tripolyhydrolase (EC 3.1.5.1), encoded by dgt [b0160].
- GDP + Glutaredoxin (reduced) → DGDP + Glutaredoxin (oxidized) + H2O in the cytosol. Ribonucleoside-diphosphate reductase (GDP) (glutaredoxin), encoded by (grxA [b0849] and (nrdE [b2675] and nrdF [b2676])) or (grxC [b3610] and (nrdE [b2675] and nrdF [b2676])) or (grxB [b1064] and (nrdE [b2675] and nrdF [b2676])) or (grxD [b1654] and (nrdE [b2675] and nrdF [b2676])).
- Reduced thioredoxin + UDP → DUDP + H2O + Oxidized thioredoxin in the cytosol. Ribonucleoside-diphosphate reductase (UDP) (EC 1.17.4.1), encoded by ((nrdA [b2234] and nrdB [b2235]) and trxA [b3781]) or ((nrdA [b2234] and nrdB [b2235]) and trxC [b2582]).
- Glutaredoxin (reduced) + UDP → DUDP + Glutaredoxin (oxidized) + H2O in the cytosol. Ribonucleoside-diphosphate reductase (UDP) (glutaredoxin), encoded by (grxA [b0849] and (nrdE [b2675] and nrdF [b2676])) or (grxB [b1064] and (nrdE [b2675] and nrdF [b2676])) or (grxC [b3610] and (nrdE [b2675] and nrdF [b2676])) or (grxD [b1654] and (nrdE [b2675] and nrdF [b2676])).
- ATP + 2 Flavodoxin reduced + 2 H+ → DATP + 2 Flavodoxin semi oxidized + H2O in the cytosol. Ribonucleoside-triphosphate reductase (ATP) (flavodoxin), encoded by (fldA [b0684] and fpr [b3924] and nrdD [b4238] and nrdG [b4237]) or (fldB [b2895] and fpr [b3924] and nrdD [b4238] and nrdG [b4237]) or (fldA [b0684] and nrdD [b4238]) or (fldB [b2895] and nrdD [b4238]).
- 2 Flavodoxin reduced + GTP + 2 H+ → DGTP + 2 Flavodoxin semi oxidized + H2O in the cytosol. Ribonucleoside-triphosphate reductase (GTP) (flavodoxin), encoded by (fldA [b0684] and fpr [b3924] and nrdD [b4238] and nrdG [b4237]) or (fldB [b2895] and fpr [b3924] and nrdD [b4238] and nrdG [b4237]) or (fldA [b0684] and nrdD [b4238]) or (fldB [b2895] and nrdD [b4238]).

Genes: cpdB, rutD, add, adeD, adk, cyaA, nudE, nudF, apt, amn, apaH, lysU, codA, cdd, udk, cmk, dcd, gmk, tmk, preA, preT, tdk, deoA, deoD, dut, nudI, gsk, guaD, gpt, hpt, xdhA, xdhB, xdhC, rihC, rutE, ydfG, ndk, nadD, yfbR, umpG, yjjG, ushA, aphA, hscC, rsgA, yjjX, appA, mutT, mazG, rdgB, nudG, nudB, dgt, dosP, rutC, xapA, udp, rutA, rutF, nrdA, nrdB, trxC, trxA, grxB, nrdE, nrdF, grxC, grxD, grxA, fldA, fpr, nrdD, nrdG, fldB, thyA, pyrH, upp, rutB